Cardiolipin Biosynthesis CL(i-13:0/15:0/i-18:0/a-21:0) (SMP0232896)

Organism: Homo sapiens
Category: Metabolite Pathway / Metabolic

Summary
Cardiolipin (CL) is an important component of the inner mitochondrial membrane where it constitutes about 20% of the total lipid composition. It is essential for the optimal function of numerous enzymes that are involved in mitochondrial energy metabolism (Wikipedia). Cardiolipin biosynthesis occurs mainly in the mitochondria, but there also exists an alternative synthesis route for CDP-diacylglycerol that takes place in the endoplasmic reticulum. This second route may supplement this pathway. All membrane-localized enzymes are coloured dark green in the image. First, dihydroxyacetone phosphate (or glycerone phosphate) from glycolysis is used by the cytosolic enzyme glycerol-3-phosphate dehydrogenase [NAD(+)] to synthesize sn-glycerol 3-phosphate. Second, the mitochondrial outer membrane enzyme glycerol-3-phosphate acyltransferase esterifies an acyl-group to the sn-1 position of sn-glycerol 3-phosphate to form 1-acyl-sn-glycerol 3-phosphate (lysophosphatidic acid or LPA). Third, the enzyme 1-acyl-sn-glycerol-3-phosphate acyltransferase converts LPA into phosphatidic acid (PA or 1,2-diacyl-sn-glycerol 3-phosphate) by esterifying an acyl-group to the sn-2 position of the glycerol backbone. PA is then transferred to the inner mitochondrial membrane to continue cardiolipin synthesis. Fourth, magnesium-dependent phosphatidate cytidylyltransferase catalyzes the conversion of PA into CDP-diacylglycerol. Fifth, CDP-diacylglycerol--glycerol-3-phosphate 3-phosphatidyltransferase synthesizes phosphatidylglycerophosphate (PGP). Sixth, phosphatidylglycerophosphatase and protein-tyrosine phosphatase dephosphorylates PGP to form phosphatidylglycerol (PG). Last, cardiolipin synthase catalyzes the synthesis of cardiolipin by transferring a phosphatidyl group from a second CDP-diacylglycerol to PG. It requires a divalent metal cation cofactor.

Proteins
Glycerol-3-phosphate dehydrogenase [NAD(+)], cytoplasmic (GPD1, P21695); 1-Acyl-sn-glycerol-3-phosphate acyltransferase epsilon (AGPAT5, Q9NUQ2); Phosphatidate cytidylyltransferase 2 (CDS2, O95674); CDP-diacylglycerol--glycerol-3-phosphate 3-phosphatidyltransferase, mitochondrial (PGS1, Q32NB8); Phosphatidylglycerophosphatase and protein-tyrosine phosphatase 1 (PTPMT1, Q8WUK0); Cardiolipin synthase (CRLS1, Q9UJA2); Glycerol-3-phosphate acyltransferase

Genes in the diagram
GPAM

Metabolites
CDP-DG(i-18:0/a-21:0); Coenzyme A; Cytidine monophosphate; Cytidine triphosphate; Dihydroxyacetone phosphate; Glycerol 3-phosphate; Hydrogen Ion; Isotridecanoyl-CoA; LysoPA(i-13:0/0:0); NAD; NADH; Pentadecanoyl-CoA; PG(16:0/16:0); Phosphate; Pyrophosphate; Water

Reactions among these elements
1. Dihydroxyacetone phosphate + NADH => Glycerol 3-phosphate + NAD; catalysed by Glycerol-3-phosphate dehydrogenase [NAD(+)], cytoplasmic (GPD1)
2. Isotridecanoyl-CoA + Glycerol 3-phosphate => Coenzyme A + LysoPA(i-13:0/0:0); catalysed by Glycerol-3-phosphate acyltransferase (GPAM)

References
PMID 16678169, PMID 21173190, PMID 22409430, PMID 16460752, PMID 24549054, PMID 7772607, PMID 14702039, PMID 17974005